One subsystem of Path2Models BMID000000142029, a genome-scale metabolic model of Shewanella baltica (strain OS678): 28 reactions and 22 genes.
The model assigns no subsystems; reactions are grouped by the KEGG pathway of their KEGG reaction, so a group may be only a fragment of its pathway. Arrows are two-way because the pipeline did not curate directions.

1. Palmitoyl-CoA:oxygen 2-oxidoreductase, EC 1.3.3.6, 1.3.8.7, 1.3.8.8, 1.3.8.9, 1.3.99.-, 1.3.99.13, 1.3.99.3
   H(+) + palmitoyl-CoA + FAD ⇌ H(+) + FADH2 + (E)-hexadec-2-enoyl-CoA  (intracellular)
   Genes: fadE [Sbal678_2070]

2. (S)-3-Hydroxyhexadecanoyl-CoA hydro-lyase, EC 4.2.1.17, 4.2.1.74
   H2O + (E)-hexadec-2-enoyl-CoA ⇌ (S)-3-hydroxypalmitoyl-CoA  (intracellular)
   Genes: fadB [Sbal678_0020] or fadJ [Sbal678_2864]

3. (S)-3-Hydroxyhexadecanoyl-CoA:NAD+ oxidoreductase, EC 1.1.1.211, 1.1.1.35
   H(+) + NADH(2-) + 3-oxopalmitoyl-CoA(4-) ⇌ NAD(+) + (S)-3-hydroxypalmitoyl-CoA  (intracellular)
   Genes: fadB [Sbal678_0020] or fadJ [Sbal678_2864]

4. (S)-3-Hydroxybutanoyl-CoA:NAD+ oxidoreductase, EC 1.1.1.157, 1.1.1.211, 1.1.1.35
   H(+) + NADH(2-) + acetoacetyl-CoA(4-) ⇌ (S)-3-hydroxybutanoyl-CoA(4-) + NAD(+)  (intracellular)
   Genes: fadB [Sbal678_0020] or fadJ [Sbal678_2864]

5. (S)-3-Hydroxybutanoyl-CoA hydro-lyase, EC 4.2.1.-, 4.2.1.116, 4.2.1.17, 4.2.1.55
   H2O + crotonoyl-CoA(4-) ⇌ (S)-3-hydroxybutanoyl-CoA(4-)  (intracellular)
   Genes: fadB [Sbal678_0020] or fadJ [Sbal678_2864] or MetaCyc_GJDB_856_MONOMER or MetaCyc_GJDB_1601_MONOMER or MetaCyc_GJDB_1602_MONOMER or MetaCyc_GJDB_3078_MONOMER or MetaCyc_GJDB_4069_MONOMER

6. (S)-3-Hydroxybutanoyl-CoA 3-epimerase, EC 5.1.2.3
   (R)-3-hydroxybutanoyl-CoA(4-) ⇌ (S)-3-hydroxybutanoyl-CoA(4-)  (intracellular)
   Genes: fadB [Sbal678_0020] or fadJ [Sbal678_2864]

7. (S)-hydroxyhexanoyl-CoA:NAD+ oxidoreductase, EC 1.1.1.211, 1.1.1.35
   H(+) + NADH(2-) + 3-oxohexanoyl-CoA ⇌ (S)-3-hydroxyhexanoyl-CoA + NAD(+)  (intracellular)
   Genes: fadB [Sbal678_0020] or fadJ [Sbal678_2864]

8. (S)-Hydroxyhexanoyl-CoA hydro-lyase, EC 4.2.1.-, 4.2.1.17, 4.2.1.74
   H2O + trans-hex-2-enoyl-CoA ⇌ (S)-3-hydroxyhexanoyl-CoA  (intracellular)
   Genes: fadB [Sbal678_0020] or fadJ [Sbal678_2864]

9. (S)-hydroxyoctanoyl-CoA:NAD+ oxidoreductase, EC 1.1.1.211, 1.1.1.35
   H(+) + NADH(2-) + 3-oxooctanoyl-CoA ⇌ (S)-3-hydroxyoctanoyl-CoA + NAD(+)  (intracellular)
   Genes: fadB [Sbal678_0020] or fadJ [Sbal678_2864]

10. (S)-Hydroxyoctanoyl-CoA hydro-lyase, EC 4.2.1.17, 4.2.1.74
   H2O + trans-oct-2-enoyl-CoA ⇌ (S)-3-hydroxyoctanoyl-CoA  (intracellular)
   Genes: fadB [Sbal678_0020] or fadJ [Sbal678_2864]

11. (S)-hydroxydecanoyl-CoA:NAD+ oxidoreductase, EC 1.1.1.211, 1.1.1.35
   H(+) + NADH(2-) + 3-oxodecanoyl-CoA ⇌ (S)-3-hydroxydecanoyl-CoA + NAD(+)  (intracellular)
   Genes: fadB [Sbal678_0020] or fadJ [Sbal678_2864]

12. (S)-Hydroxydecanoyl-CoA hydro-lyase, EC 4.2.1.17, 4.2.1.74
   H2O + trans-dec-2-enoyl-CoA ⇌ (S)-3-hydroxydecanoyl-CoA  (intracellular)
   Genes: fadB [Sbal678_0020] or fadJ [Sbal678_2864] or MetaCyc_GJDB_856_MONOMER or MetaCyc_GJDB_1601_MONOMER or MetaCyc_GJDB_1602_MONOMER or MetaCyc_GJDB_3078_MONOMER or MetaCyc_GJDB_4069_MONOMER

13. (S)-3-hydroxydodecanoyl-CoA:NAD+ oxidoreductase, EC 1.1.1.211, 1.1.1.35
   H(+) + NADH(2-) + 3-oxolauroyl-CoA ⇌ (S)-3-hydroxylauroyl-CoA + NAD(+)  (intracellular)
   Genes: fadB [Sbal678_0020] or fadJ [Sbal678_2864]

14. (S)-3-Hydroxydodecanoyl-CoA hydro-lyase, EC 4.2.1.17, 4.2.1.74
   H2O + trans-dodec-2-enoyl-CoA(4-) ⇌ (S)-3-hydroxylauroyl-CoA  (intracellular)
   Genes: fadB [Sbal678_0020] or fadJ [Sbal678_2864]

15. primary_alcohol:NAD+ oxidoreductase, EC 1.1.1.1, 1.1.1.71
   H(+) + NADH(2-) + aldehyde ⇌ NAD(+) + a primary alcohol  (intracellular)
   Genes: yiaY [Sbal678_1379] or adhE [Sbal678_1994] or SBAL678_RS36000 [Sbal678_2528] or MetaCyc_GJDB_1762_MONOMER or MetaCyc_GJDB_4231_MONOMER

16. (S)-3-Hydroxytetradecanoyl-CoA:NAD+ oxidoreductase, EC 1.1.1.211, 1.1.1.35
   H(+) + NADH(2-) + 3-oxotetradecanoyl-CoA ⇌ (S)-3-hydroxytetradecanoyl-CoA + NAD(+)  (intracellular)
   Genes: fadB [Sbal678_0020] or fadJ [Sbal678_2864]

17. (S)-3-Hydroxytetradecanoyl-CoA hydro-lyase, EC 4.2.1.17, 4.2.1.74
   H2O + trans-tetradec-2-enoyl-CoA ⇌ (S)-3-hydroxytetradecanoyl-CoA  (intracellular)
   Genes: fadB [Sbal678_0020] or fadJ [Sbal678_2864]

18. Aldehyde:NAD+ oxidoreductase, EC 1.2.1.3, 1.2.1.5
   H2O + aldehyde + NAD(+) ⇌ 2 H(+) + NADH(2-) + fatty acid anion  (intracellular)
   Genes: exaC [Sbal678_0257] or MetaCyc_GJDB_274_MONOMER or MetaCyc_GJDB_1072_MONOMER or MetaCyc_GJDB_1095_MONOMER or MetaCyc_GJDB_1249_MONOMER

19. Tetradecanoyl-CoA:(acceptor) 2,3-oxidoreductase, EC 1.3.3.6, 1.3.8.7, 1.3.8.8, 1.3.8.9, 1.3.99.-, 1.3.99.13, 1.3.99.3
   H(+) + myristoyl-CoA(4-) + FAD ⇌ H(+) + FADH2 + trans-tetradec-2-enoyl-CoA  (intracellular)
   Genes: fadE [Sbal678_2070]

20. Lauroyl-CoA:(acceptor) 2,3-oxidoreductase, EC 1.3.3.6, 1.3.8.7, 1.3.8.8, 1.3.99.-, 1.3.99.13, 1.3.99.3
   H(+) + lauroyl-CoA(4-) + FAD ⇌ H(+) + FADH2 + trans-dodec-2-enoyl-CoA(4-)  (intracellular)
   Genes: fadE [Sbal678_2070]

21. Decanoyl-CoA:(acceptor) 2,3-oxidoreductase, EC 1.3.3.6, 1.3.8.7, 1.3.8.8, 1.3.99.-, 1.3.99.13, 1.3.99.3
   H(+) + FADH2 + trans-dec-2-enoyl-CoA ⇌ H(+) + decanoyl-CoA + FAD  (intracellular)
   Genes: fadE [Sbal678_2070]

22. Octanoyl-CoA:oxygen 2-oxidoreductase, EC 1.3.3.6, 1.3.8.7, 1.3.8.8, 1.3.99.-, 1.3.99.13, 1.3.99.3
   H(+) + octanoyl-CoA(4-) + FAD ⇌ H(+) + FADH2 + trans-oct-2-enoyl-CoA  (intracellular)
   Genes: fadE [Sbal678_2070]

23. Hexanoyl-CoA:(acceptor) 2,3-oxidoreductase, EC 1.3.3.6, 1.3.8.1, 1.3.8.7, 1.3.8.8, 1.3.99.-, 1.3.99.13, 1.3.99.2, 1.3.99.3
   H(+) + FADH2 + trans-hex-2-enoyl-CoA ⇌ H(+) + hexanoyl-CoA + FAD  (intracellular)
   Genes: fadE [Sbal678_2070]

24. Butanoyl-CoA:oxygen 2-oxidoreductase, EC 1.3.3.6, 1.3.8.1, 1.3.8.7, 1.3.99.-, 1.3.99.2, 1.3.99.3
   H(+) + crotonoyl-CoA(4-) + FADH2 ⇌ H(+) + butanoyl-CoA + FAD  (intracellular)
   Genes: fadE [Sbal678_2070]

25. butanoyl-CoA:acetyl-CoA C-butanoyltransferase, EC 2.3.1.155, 2.3.1.16, 2.3.1.9
   CoA + 3-oxohexanoyl-CoA ⇌ acetyl-CoA(4-) + butanoyl-CoA  (intracellular)
   Genes: SBAL678_RS31135 [Sbal678_1562]

26. Acetyl-CoA:acetyl-CoA C-acetyltransferase, EC 2.3.1.16, 2.3.1.9
   CoA + acetoacetyl-CoA(4-) ⇌ 2 acetyl-CoA(4-)  (intracellular)
   Genes: SBAL678_RS31135 [Sbal678_1562]

27. cis,cis-3,6-Dodecadienoyl-CoA delta3-cis-delta2-trans-isomerase, EC 5.3.3.8
   trans,cis-Lauro-2,6-dienoyl-CoA ⇌ cis,cis-3,6-Dodecadienoyl-CoA  (intracellular)
   Genes: fadB [Sbal678_0020] or fadJ [Sbal678_2864]

28. Palmitate:CoA ligase (AMP-forming), EC 6.2.1.12, 6.2.1.3
   diphosphate(3-) + AMP + palmitoyl-CoA ⇌ palmitate + CoA + ATP  (intracellular)
   Genes: SBAL678_RS23740 [Sbal678_0084] or SBAL678_RS28760 [Sbal678_1085] or fadD [Sbal678_1937]

Genes: fadE, fadB, fadJ, MetaCyc_GJDB_856_MONOMER, MetaCyc_GJDB_1601_MONOMER, MetaCyc_GJDB_1602_MONOMER, MetaCyc_GJDB_3078_MONOMER, MetaCyc_GJDB_4069_MONOMER, SBAL678_RS31135, yiaY, adhE, SBAL678_RS36000, MetaCyc_GJDB_1762_MONOMER, MetaCyc_GJDB_4231_MONOMER, exaC, MetaCyc_GJDB_274_MONOMER, MetaCyc_GJDB_1072_MONOMER, MetaCyc_GJDB_1095_MONOMER, MetaCyc_GJDB_1249_MONOMER, SBAL678_RS23740, SBAL678_RS28760, fadD

Subsystem: Fatty acid degradation